Intracellular demand in an organism or community that the file does not name
Subsystem of model_PCC7942_3HPP_SER_DEL_SOLARIS (yazid-hoblos/SOLARIS), a genome-scale metabolic model of an organism or community that the file does not name. It holds 11 reactions.
The model file names no subsystems; reactions are grouped by the subsystem or pathway that their identifiers have in BiGG, VMH, KEGG or MetaCyc, so a group may be only a fragment of its pathway.

Boundary reactions, cytosol, leaves the system: Formate; Hydrogen; Dialurate; Carbon monoxide; 5'-deoxyribose; S-Adenosyl-4-methylthio-2-oxobutanoate; Photon energy loss (heat/fluorescence); Succinate; 2-Oxoglutarate; Acetate; D-Lactate.